Fatty Acid Metabolism in an organism or community that the file does not name
Subsystem of TequiWA (maureencarey/paradigm), a genome-scale metabolic model of an organism or community that the file does not name. It holds 12 reactions and 4 genes.
The model file names no subsystems; reactions are grouped by the subsystem or pathway that their identifiers have in BiGG, VMH, KEGG or MetaCyc, so a group may be only a fragment of its pathway.

reaction | equation | compartment | EC | gene rule | PMID
FAS80_L: Fatty acid synthase  n C80   lumped reaction | Acetyl-CoA + 8 H+ + 3 Malonyl CoA C24H33N7O19P3S + 6 NADPH -> 3 CO2 + 4 CoA + 2 H2O + 6 NADP+ + Octanoate (n-C8:0) | cytosol | 2.3.1.85 | BEWA_034320-t26_1-p1 | -
FAS100: Fatty acid synthase  n C100 | 3 H+ + Malonyl CoA C24H33N7O19P3S + 2 NADPH + Octanoate (n-C8:0) -> CO2 + CoA + Decanoate (n-C10:0) + H2O + 2 NADP+ | cytosol | 2.3.1.85 | BEWA_034320-t26_1-p1 | -
FAS120: Fatty acid synthase  n C120 | Decanoate (n-C10:0) + 3 H+ + Malonyl CoA C24H33N7O19P3S + 2 NADPH -> CO2 + CoA + Dodecanoate (n-C12:0) + H2O + 2 NADP+ | cytosol | 2.3.1.85 | BEWA_034320-t26_1-p1 | -
FAS140: Fatty acid synthase  n C140 | Dodecanoate (n-C12:0) + 3 H+ + Malonyl CoA C24H33N7O19P3S + 2 NADPH -> CO2 + CoA + H2O + 2 NADP+ + Tetradecanoate (n-C14:0) | cytosol | 2.3.1.85 | BEWA_034320-t26_1-p1 | -
FAS160: Fatty acid synthase  n C160 | 3 H+ + Malonyl CoA C24H33N7O19P3S + 2 NADPH + Tetradecanoate (n-C14:0) -> CO2 + CoA + H2O + Hexadecanoate (n-C16:0) + 2 NADP+ | cytosol | 2.3.1.85 | BEWA_034320-t26_1-p1 | -
FAS180: Fatty acid synthase  n C180 | 3 H+ + Hexadecanoate (n-C16:0) + Malonyl CoA C24H33N7O19P3S + 2 NADPH -> CO2 + CoA + H2O + 2 NADP+ + Octadecanoate (n-C18:0) | cytosol | 2.3.1.85 | BEWA_034320-t26_1-p1 | -
FAS240_L: Fatty acid synthase  n C240   lumped reaction | 9 H+ + 3 Malonyl CoA C24H33N7O19P3S + 6 NADPH + Octadecanoate (n-C18:0) -> 3 CO2 + 3 CoA + 3 H2O + 6 NADP+ + Tetracosanoate n C240 | cytosol | - | BEWA_053220-t26_1-p1 | -
FAS260: Fatty acid synthase  n C260 | 3 H+ + Malonyl CoA C24H33N7O19P3S + 2 NADPH + Tetracosanoate n C240 -> CO2 + CoA + H2O + Hexacosanoate n C260 + 2 NADP+ | cytosol | - | BEWA_053220-t26_1-p1 | -
HMR_0188: Long-Chain-Fatty-Acid Coenzyme A Ligase | ATP + CoA + Dodecanoate (n-C12:0) -> AMP + Dodecanoyl-CoA (n-C12:0CoA) + Diphosphate | cytosol | - | - | -
CACOAL: Coniferonic acid:CoA ligase (AMP-forming) | ATP + Coniferonic acid (18:4(5Z,9Z,12Z,15Z)) + CoA -> AMP + Coniferonyl-coa + H+ + Diphosphate | cytosol | - | BEWA_002630-t26_1-p1 or BEWA_033550-t26_1-p1 | -
FACOAL141: Fatty acid  CoA ligase  tetradecenoate | ATP + CoA + Tetradecenoate (n-C14:1) -> AMP + Diphosphate + Tetradecenoyl-CoA (n-C14:1CoA) | cytosol | 6.2.1.3 | BEWA_002630-t26_1-p1 | -
PACOAL: Pinolenic acid:CoA ligase (AMP-forming) | ATP + CoA + Pinolenic acid (18:3(5Z,9Z,12Z)) -> AMP + Pinolenyl-coa + Diphosphate | cytosol | - | BEWA_002630-t26_1-p1 or BEWA_033550-t26_1-p1 | -

Genes: BEWA_034320-t26_1-p1, BEWA_053220-t26_1-p1, BEWA_002630-t26_1-p1, BEWA_033550-t26_1-p1